Starch and sucrose metabolism in Rickettsia prowazekii str. NMRC Madrid E
Subsystem of 1290427.3 (emmamglass/PATHGENN), a genome-scale metabolic model of Rickettsia prowazekii str. NMRC Madrid E. It holds 3 reactions and 2 genes.
The model file names no subsystems; reactions are grouped by the subsystem or pathway that their identifiers have in BiGG, VMH, KEGG or MetaCyc, so a group may be only a fragment of its pathway.
Gene identifiers with a prefix, such as deo:CAY53_10930, appear to be sequence matches in KEGG and can belong to other species.

reaction | equation | compartment | EC | gene rule | PMID
rxn38824_c: UDP glucuronic epimerase | UDPglucuronate <-> UDPgalacturonate | cytosol | 5.1.3.6 | deo:CAY53_10930 | -
rxn06403_c: D-Glucoside glucohydrolase | D-Glucoside + H2O <-> D-Glucose + ROH | cytosol | 3.2.1.21 | rpr:RP706 | -
rxn33580_c: Cellobiose Glucohydrolase | CELB + H2O <-> 2 beta-D-Glucose | cytosol | 3.2.1.21 | rpr:RP706 | -

Genes: deo:CAY53_10930, rpr:RP706